Valine, leucine and isoleucine degradation in Staphylococcus saprophyticus subsp. saprophyticus ATCC 15305 = NCTC 7292
Subsystem of 342451.11 (emmamglass/PATHGENN), a genome-scale metabolic model of Staphylococcus saprophyticus subsp. saprophyticus ATCC 15305 = NCTC 7292. It holds 16 reactions and 13 genes.
The model file names no subsystems; reactions are grouped by the subsystem or pathway that their identifiers have in BiGG, VMH, KEGG or MetaCyc, so a group may be only a fragment of its pathway.
Gene identifiers with a prefix, such as cazo:G3A45_12745, appear to be sequence matches in KEGG and can belong to other species.

1. Methylmalonyl-Coa Epimerase (rxn01996_c), EC 5.1.99.1
   L-methylmalonyl-CoA ⇌ D-methylmalonyl-CoA  (cytosol)
   Genes: cazo:G3A45_12745

2. Acetyl-Coa C-Acyltransferase (rxn33120_c), EC 2.3.1.16, 2.3.1.9
   2-Methylacetoacetyl-CoA + CoA ⇌ Propionyl-CoA + Acetyl-CoA  (cytosol)
   Genes: ssp:SSP2423

3. Valine Transaminase (rxn38055_c), EC 2.6.1.42, 2.6.1.6
   L-Valine + 2-Oxoglutarate ⇌ L-Glutamate + 3-Methyl-2-oxobutanoate  (cytosol)
   Genes: ssp:SSP2163

4. Isoleucine Transaminase (rxn38053_c), EC 2.6.1.42
   L-Isoleucine + 2-Oxoglutarate ⇌ L-Glutamate + 3MOP  (cytosol)
   Genes: ssp:SSP2163

5. BRANCHED-CHAINAMINOTRANSFERLEU-RXN (rxn38054_c), EC 2.6.1.42, 2.6.1.6, 2.6.1.67
   L-Leucine + 2-Oxoglutarate ⇌ 4MOP + L-Glutamate  (cytosol)
   Genes: ssp:SSP2163

6. L-3-Amino-isobutanoate:2-oxoglutarate aminotransferase (rxn02926_c), EC 2.6.1.22
   L-3-Amino-isobutyrate + 2-Oxoglutarate ⇌ L-Glutamate + 3-Oxo-2-methylpropanoate  (cytosol)
   Genes: ssp:SSP0187

7. (S)-Methylmalonate semialdehyde:NAD+ oxidoreductase (rxn32720_c), EC 1.2.1.3
   3-Oxo-2-methylpropanoate + H2O + NAD ⇌ Methylmalonate + NADH + 2 H+  (cytosol)
   Genes: ssp:SSP0762 or sld:T261_0279 or ssp:SSP0871

8. 3-methyl-2-oxobutanoate dehydrogenase, 4-Methyl-2-oxopentanoate transforming (rxn35554_c), EC 1.2.4.4
   TPP + H+ + 4MOP ⇌ 3-Methyl-1-hydroxybutyl-TPP + CO2  (cytosol)
   Genes: ssp:SSP1239 or ssp:SSP1238 or sta:STHERM_c19760

9. 3-methyl-2-oxobutanoate dehydrogenase, 3-Methyl-2-oxopentanoate transforming (rxn35553_c), EC 1.2.4.4
   TPP + H+ + 3MOP ⇌ 2-Methyl-1-hydroxybutyl-TPP + CO2  (cytosol)
   Genes: ssp:SSP1239 or ssp:SSP1238 or sta:STHERM_c19760

10. 3-methyl-2-oxobutanoate dehydrogenase (rxn35549_c), EC 1.2.4.4
   TPP + H+ + 3-Methyl-2-oxobutanoate ⇌ CO2 + 2-Methyl-1-hydroxypropyl-TPP  (cytosol)
   Genes: ssp:SSP1239 or ssp:SSP1238 or sta:STHERM_c19760

11. 3-methyl-2-oxobutanoate dehydrogenase, 2-Methyl-1-hydroxypropyl-ThPP transforming (rxn35551_c), EC 1.2.4.4
   2-Methyl-1-hydroxypropyl-TPP + Lipoamide ⇌ TPP + S-(2-Methylpropionyl)-dihydrolipoamide  (cytosol)
   Genes: ssp:SSP1239 or ssp:SSP1238 or sta:STHERM_c19760

12. Dihydrolipoyllysine-Residue (2-Methylpropanoyl)Transferase, Isobutyryl-Coa Forming (rxn35538_c), EC 2.3.1.168
   CoA + S-(2-Methylpropionyl)-dihydrolipoamide ⇌ Isobutyryl-CoA + Dihydrolipoamide  (cytosol)
   Genes: ssp:SSP1240

13. Isovaleryl-Coa Dehydrogenase (rxn27956_c), EC 1.3.8.4, 1.3.99.10, 1.3.99.3
   Isovaleryl-CoA + FAD ⇌ FADH2 + Dimethylacryloyl-CoA  (cytosol)
   Genes: flh:EJ997_05905

14. Enoyl-Coa Hydratase, 3-Hydroxyisovaleryl-Coa Forming (rxn35541_c), EC 4.2.1.17
   H2O + Dimethylacryloyl-CoA ⇌ 3-Hydroxyisovaleryl-CoA  (cytosol)
   Genes: dex:HWD60_13890

15. (S)-3-Hydroxyisobutyryl-CoA hydro-lyase (rxn02949_c), EC 4.2.1.17
   Methacrylyl-CoA + H2O ⇌ (S)-3-Hydroxyisobutyryl-CoA  (cytosol)
   Genes: dex:HWD60_13890

16. Unsaturated Acyl-Coa Hydratase (rxn37861_c), EC 4.2.1.17
   2-methyl-3-hydroxy-butyryl-CoA ⇌ Tiglyl-CoA + H2O  (cytosol)
   Genes: dex:HWD60_13890

Genes: cazo:G3A45_12745, ssp:SSP0762, sld:T261_0279, ssp:SSP0871, ssp:SSP2423, ssp:SSP2163, ssp:SSP0187, ssp:SSP1239, ssp:SSP1238, sta:STHERM_c19760, flh:EJ997_05905, dex:HWD60_13890, ssp:SSP1240